(5Z)-dodecenoate biosynthesis I in [Ruminococcus] lactaris ATCC 29176
Subsystem of Generated by homology with MetaCyc database (JunGeng/Microbiota-D3), a genome-scale metabolic model of [Ruminococcus] lactaris ATCC 29176. It holds 4 reactions and 3 genes.

reaction | equation | compartment | EC | gene rule | PMID
(R)3-hydroxydecenoyl-[acp]-[acyl-carrier protein]hydro-lyase (trans-Delta2-decenoyl-[acyl-carrier-protein]-forming);(R)-3-hydroxydecanoyl-[acp] dehydratase;(3R)-3-hydroxydecanoyl-[acyl-carrier protein] dehydratase;3-hydroxydecanoyl-[acp] dehydrase;(3R)-3-hydroxydecanoyl-[acp] dehydratase;3-hydroxydecanoyl-[acyl-carrier-protein] dehydratase | (R)-3-Hydroxydecanoyl-[acyl-carrier protein] -> O-(S-2E-decenoylpantetheine-4'-phosphoryl)-L-serine residue + H2O | system | 2.3.1.86, 2.3.1.85, 4.2.1.59 | fabZ [WP_023921902.1] | -
trans-2-decenoyl-ACP isomerase;(2E)-dec-2-enoyl-[acp] isomerase;trans-2-decenoyl-[acyl-carrier-protein] isomerase;trans-2-decenoyl-[acyl-carrier protein] isomerase | O-(S-2E-decenoylpantetheine-4'-phosphoryl)-L-serine residue <-> Cis-delta-3-decenoyl-ACPs | system | 5.3.3.14 | fabZ [WP_023921902.1] | -
(5Z)-3-oxo-dodec-5-enoyl-[acp] synthase;beta-keto-cis-Delta5-dodecenoyl-[acp] synthase | Cis-delta-3-decenoyl-ACPs + Malonyl-acyl-carrierprotein- + H+ -> Acyl carrier protein + CO2 + O-[S-3-oxo-(5Z-dodecenoylpantetheine)-4'-phosphoryl]-L-serine residue | system | 2.3.1.179, 2.3.1.41 | fabF [WP_005612946.1] | 11566998
3-oxo-cis-Delta5-dodecenoyl-[acp] reductase | NADPH + H+ + O-[S-3-oxo-(5Z-dodecenoylpantetheine)-4'-phosphoryl]-L-serine residue -> NADP+ + O-[S-(3R)-hydroxy-(5Z)-dodecenoylpantetheine-4'-phosphoryl]-L-serine residue | system | 1.1.1.100 | fabG [WP_005612943.1] | -

Genes: fabZ, fabF, fabG